1262799.0 (lanl/friendlyNets), a genome-scale metabolic model of Clostridium sp. CAG:354: subsystems with one or two reactions
The model file names no subsystems; reactions are grouped by the subsystem or pathway that their identifiers have in BiGG, VMH, KEGG or MetaCyc, so a group may be only a fragment of its pathway.

(aminomethyl)phosphonate degradation
1. diphosphate phosphohydrolase (rxn00001_c0), EC 3.6.1.1
   H2O + PPi → 2 Phosphate + H+  (cytosol)
   Genes: CDE10580.1 or CDE10586.1 or CDE10171.1

Nitrogen metabolism
1. nitrous-oxide:NAD+ oxidoreductase (rxn01806_c0), EC 1.7.1.14
   2 NO + NADH + H+ ⇌ Nitrous oxide + H2O + NAD  (cytosol)
   Genes: CDE10492.1
2. carbamate hydro-lyase (rxn05064_c0), EC 3.5.1.110, 4.2.1.104
   Carbamate + 2 H+ → CO2 + NH3  (cytosol)

Taurine and hypotaurine metabolism
1. ATP:acetate phosphotransferase (rxn00225_c0), EC 2.7.2.1, 2.7.2.15
   ATP + Acetate ⇌ Acetylphosphate + ADP  (cytosol)
   Genes: CDE10209.1
2. acetyl-CoA:phosphate acetyltransferase (rxn00173_c0), EC 2.3.1.8
   Phosphate + Acetyl-CoA ⇌ CoA + Acetylphosphate  (cytosol)
   Genes: CDE10208.1

Phenylalanine metabolism
1. acetaldehyde:NAD+ oxidoreductase (CoA-acetylating) (rxn00171_c0), EC 1.2.1.10
   Acetaldehyde + NAD + CoA ⇌ Acetyl-CoA + NADH + H+  (cytosol)
   Genes: CDE09915.1 or CDE09915.1

L-lysine biosynthesis I
1. L-Aspartate-4-semialdehyde hydro-lyase (adding pyruvate and cyclizing) (rxn01644_c0), EC 4.2.1.52
   L-Aspartate4-semialdehyde + Pyruvate → Dihydrodipicolinate + 2 H2O + H+  (cytosol)
   Genes: CDE10960.1

Carbon fixation in photosynthetic organisms
1. Sedoheptulose 1,7-bisphosphate D-glyceraldehyde-3-phosphate-lyase (rxn01334_c0), EC 4.1.2.-, 4.1.2.13
   Sedoheptulose 1,7-bisphosphate ⇌ D-Erythrose4-phosphate + Glycerone-phosphate  (cytosol)
   Genes: CDE10025.1
2. D-Fructose 6-phosphate:D-glyceraldehyde-3-phosphate glycolaldehyde transferase (rxn00785_c0), EC 2.2.1.1
   D-fructose-6-phosphate + Glyceraldehyde3-phosphate ⇌ D-Xylulose5-phosphate + D-Erythrose4-phosphate  (cytosol)
   Genes: CDE11331.1 or CDE11330.1

Pantothenate and CoA biosynthesis
1. ATP:pantetheine-4'-phosphate adenylyltransferase (rxn02175_c0), EC 2.7.7.3
   Phosphopantetheine + ATP → Dephospho-CoA + PPi  (cytosol)
   Genes: CDE11018.1
2. CoA:apo-[acyl-carrier-protein] pantetheinephosphotransferase (rxn06023_c0), EC 2.7.8.-, 2.7.8.7
   apo-ACP + CoA ⇌ Adenosine 3-5-bisphosphate + ACP  (cytosol)
   Genes: CDE11220.1

Galactose metabolism
1. ATP:D-tagatose-6-phosphate 1-phosphotransferase (rxn02314_c0), EC 2.7.1.11, 2.7.1.144, 2.7.1.56
   D-Tagatose 6-phosphate + ATP → D-Tagatose 1,6-biphosphate + ADP + H+  (cytosol)
   Genes: CDE10189.1
2. UDPglucose 4-epimerase (rxn00214_c0), EC 5.1.3.2
   UDP-glucose ⇌ UDP-galactose  (cytosol)
   Genes: CDE10007.1

superoxide radicals degradation
1. Superoxide:superoxide oxidoreductase (rxn00206_c0), EC 1.15.1.1
   O2 + H2O2 → 2 O2- + 2 H+  (cytosol)
   Genes: CDE10519.1

Starch and sucrose metabolism
1. Maltose:phosphate 1-beta-D-glucosyltransferase (rxn01132_c0), EC 2.4.1.8
   Maltose + Phosphate ⇌ D-Glucose + beta-D-Glucose 1-phosphate  (cytosol)
   Genes: CDE10712.1

Vitamin B6 metabolism
1. pyridoxal-5'-phosphate phosphohydrolase (rxn00123_c0), EC 3.1.3.74
   Pyridoxal phosphate + H2O → Pyridoxal + Phosphate  (cytosol)
   Genes: CDE10553.1

rubber biosynthesis
1. Farnesyl diphosphate:Isopentenyl diphosphate farnesyl cistransferase (rxn03843_c0), EC 2.5.1.-
   Isopentenyldiphosphate + Farnesyldiphosphate → trans,trans,cis-Geranylgeranyl diphosphate + PPi + H+  (cytosol)
   Genes: CDE09829.1

Fructose and mannose metabolism
1. D-Fructose 1-phosphate D-glyceraldehyde-3-phosphate-lyase (rxn01870_c0), EC 4.1.2.13
   D-fructose-1-phosphate ⇌ D-Glyceraldehyde + Glycerone-phosphate  (cytosol)
   Genes: CDE10025.1
2. D-Mannitol-1-phosphate:NAD+ 5-oxidoreductase (rxn15354_c0), EC 1.1.1.140
   NAD + D-mannitol-1-phosphate → NADH + H+ + 6-O-phosphonato-beta-D-fructofuranose  (cytosol)

D-Glutamine and D-glutamate metabolism
1. UDP-N-acetylmuramate:L-alanine ligase (ADP-forming) (rxn02286_c0), EC 6.3.2.8
   UDP-MurNAc + ATP + L-Alanine → UDP-N-acetylmuramoyl-L-alanine + ADP + Phosphate + H+  (cytosol)
   Genes: CDE09919.1
2. UDP-N-acetylmuramoyl-L-alanine:D-glutamate ligase(ADP-forming) (rxn02008_c0), EC 6.3.2.9
   D-Glutamate + ATP + UDP-N-acetylmuramoyl-L-alanine → ADP + Phosphate + H+ + UDP-N-acetylmuramoyl-L-alanyl-D-glutamate  (cytosol)
   Genes: CDE10053.1 or CDE10343.1 or CDE10054.1

D-Alanine metabolism
1. alanine racemase (rxn00283_c0), EC 5.1.1.1
   L-Alanine ⇌ D-Alanine  (cytosol)
   Genes: CDE10615.1 or CDE11031.1
2. D-AlanineD-Alanine ligase (ADP-forming) (rxn00851_c0), EC 6.3.2.4
   ATP + 2 D-Alanine → ADP + Phosphate + H+ + Ala-Ala  (cytosol)
   Genes: CDE10805.1 or CDE11674.1 or CDE11675.1

Butanoate metabolism
1. Acetoacetate:CoA ligase (AMP-forming) (rxn00988_c0), EC 6.2.1.16
   Acetoacetate + ATP + CoA → Acetoacetyl-CoA + PPi + AMP + H+  (cytosol)
   Genes: CDE09832.1 or CDE10169.1 or CDE09954.1

enterobacterial common antigen biosynthesis
1. UDP-N-acetyl-D-glucosamine:undecaprenyl-phosphate N-acetyl-D-glucosamine phosphotransferase (rxn08040_c0), EC 2.7.8.33
   UDP-N-acetylglucosamine + Undecaprenylphosphate ⇌ Undecaprenyl diphospho N-acetyl-glucosamine + UMP  (cytosol)
   Genes: CDE09901.1

Benzoate degradation
1. 4-Carboxymuconolactone carboxy-lyase (rxn02483_c0), EC 4.1.1.44
   4-Carboxymuconolactone + H+ → 3-oxoadipate-enol-lactone + CO2  (cytosol)
   Genes: CDE10130.1

Thiamine metabolism
1. 1-Deoxy-D-xylulose-5-phosphate pyruvate-lyase (carboxylating) (rxn03909_c0), EC 2.2.1.7
   Pyruvate + H+ + Glyceraldehyde3-phosphate → 1-deoxy-D-xylulose5-phosphate + CO2  (cytosol)
   Genes: CDE09815.1
2. ATP:thiamine diphosphotransferase (rxn00440_c0), EC 2.7.6.2
   ATP + Thiamin → AMP + TPP + H+  (cytosol)

Streptomycin biosynthesis
1. ATP:D-glucose 6-phosphotransferase (rxn00216_c0), EC 2.7.1.1, 2.7.1.2
   ATP + D-Glucose → ADP + H+ + D-glucose-6-phosphate  (cytosol)
   Genes: CDE10906.1

long-chain fatty acid activation
1. acyl-coenzyme A ligase (rxn09449_c0), EC 6.2.1.3
   ocdca + ATP + CoA → strcoa + PPi + AMP + H+  (cytosol)
   Genes: CDE09832.1 or CDE10169.1 or CDE09954.1
2. acyl-coenzyme A ligase (rxn05736_c0), EC 6.2.1.3
   Myristic acid + ATP + CoA → Myristoyl-CoA + PPi + AMP + H+  (cytosol)
   Genes: CDE09832.1 or CDE10169.1 or CDE09954.1

Glycerolipid metabolism
1. Glycerol:NAD+ oxidoreductase (rxn00763_c0), EC 1.1.1.-, 1.1.1.1, 1.1.1.21
   Glycerol + NAD ⇌ NADH + H+ + D-Glyceraldehyde  (cytosol)
   Genes: CDE09915.1

Lipopolysaccharide biosynthesis
1. (R)-3-Hydroxytetradecanoly-[acyl-carrier-protein]:UDP-N-acetyl-glucosamine 3-O-(3-hydroxytetradecanoyl)transferase (rxn06729_c0), EC 2.3.1.129
   UDP-N-acetylglucosamine + H+ + HMA → UDP-3-O-(beta-hydroxymyristoyl)-N-acetylglucosamine + ACP  (cytosol)
   Genes: CDE10473.1

9-decynoate biosynthesis
1. acyl-[acyl-carrier-protein] synthetase  (n-C10:0) (rxn08021_c0), EC 6.2.1.20
   Decanoate + ATP + ACP → PPi + AMP + H+ + Decanoyl-ACP  (cytosol)
   Genes: CDE10473.1

sedoheptulose bisphosphate bypass
1. ATP:Sedoheptulose 7-phosphate 1-phosphotransferase (rxn01343_c0), EC 2.7.1.11
   ATP + Sedoheptulose7-phosphate → ADP + H+ + Sedoheptulose 1,7-bisphosphate  (cytosol)
   Genes: CDE10189.1

Folate biosynthesis
1. 7,8-dihydropteroate:L-glutamate ligase (ADP-forming) (rxn01603_c0), EC 6.3.2.12, 6.3.2.17
   Dihydropteroate + ATP + L-Glutamate → Dihydrofolate + ADP + Phosphate + H+  (cytosol)
   Genes: CDE09840.1 and CDE09840.1
2. Tetrahydrofolate:L-glutamate gamma-ligase (ADP-forming) (rxn00689_c0), EC 6.3.2.17
   ATP + L-Glutamate + Tetrahydrofolate → THF-L-glutamate + ADP + Phosphate + H+  (cytosol)
   Genes: CDE09840.1

methylerythritol phosphate pathway I
1. rxn43581_c0, EC 1.17.7.3
   Oxidized-flavodoxins + H2O + 1-Hydroxy-2-methyl-2-butenyl 4-diphosphate ⇌ 2-C-methyl-D-erythritol2-4-cyclodiphosphate + Reduced-flavodoxins + 2 H+  (cytosol)
   Genes: CDE10206.1

glycogen degradation I
1. maltodextrin phosphorylase (rxn26127_c0), EC 2.4.1.1
   Phosphate + Maltotetraose → Amylotriose + Glucose-1-phosphate  (cytosol)
   Genes: CDE10712.1

Arginine and proline metabolism
1. L-glutamate 5-semialdehyde dehydratase (spontaneous) (rxn02374_c0)
   L-Glutamate5-semialdehyde → 1-Pyrroline-5-carboxylate + H2O + H+  (cytosol)

Lysine degradation
1. 6-Amino-2-oxohexanoate cyclation (rxn02916_c0)
   2-Oxo-6-aminocaproate → delta1-Piperideine-2-carboxylate + H2O + H+  (cytosol)

Valine, leucine and isoleucine biosynthesis
1. 2-Oxo-4-methyl-3-carboxypentanoate decarboxylation (rxn01208_c0)
   2-isopropyl-3-oxosuccinate + H+ → 4MOP + CO2  (cytosol)

Tryptophan metabolism
1. rxn02989 (rxn02989_c0)
   2-Amino-3-carboxymuconate semialdehyde → Quinolinate + H2O  (cytosol)

L-lysine degradation VII
1. RXN-8243 (rxn24718_c0)
   H2O2 + 2-Oxo-6-aminocaproate → 5-Aminopentanoate + H2O + CO2  (cytosol)

superpathway of chorismate metabolism
1. 1,4-dihydroxy-2-naphthoate octaprenyltransferase (rxn08333_c0), EC 2.5.1.74
   1-4-Dihydroxy-2-naphthoate + Farnesylfarnesylgeraniol → 2-Demethylmenaquinol 8 + CO2 + PPi  (cytosol)
2. S-adenosylmethione:2-demthylmenaquinole methyltransferase (menaquinone 8) (rxn08130_c0), EC 2.1.1.163
   S-Adenosyl-L-methionine + 2-Demethylmenaquinol 8 → S-Adenosyl-homocysteine + H+ + Menaquinol 8  (cytosol)

Fatty Acid Degradation
1. Acetyl-CoA:acetyl-CoA C-acetyltransferase (rxn00178_c0), EC 2.3.1.9
   2 Acetyl-CoA → CoA + Acetoacetyl-CoA  (cytosol)

poly(ribitol phosphate) wall teichoic acid biosynthesis I (B. subtilis)
1. UDP-N-acetyl-D-mannosamine:N-acetyl-beta-D-glucosaminyldiphosphoundecaprenol beta-1,4-N-acetylmannosaminyltransferase (rxn03852_c0), EC 2.4.1.187
   UDP-N-acetyl-D-mannosamine + Undecaprenyl diphospho N-acetyl-glucosamine → N-Acetyl-beta-D-mannosaminyl-1,4-N-acetyl-D- glucosaminyldiphosphoundecaprenol + UDP  (cytosol)

Riboflavin metabolism
1. ATP:riboflavin 5'-phosphotransferase (rxn00392_c0), EC 2.7.1.26
   ATP + Riboflavin → ADP + FMN + H+  (cytosol)
2. ATP:FMN adenylyltransferase (rxn00122_c0), EC 2.7.7.2
   ATP + FMN → PPi + FAD  (cytosol)

glycine betaine biosynthesis IV (from glycine)
1. S-adenosyl-L-methionine:sarcosine N-methyltransferase (rxn05010_c0), EC 2.1.1.-, 2.1.1.156, 2.1.1.157
   Dimethylglycine + S-Adenosyl-homocysteine + H+ → Sarcosine + S-Adenosyl-L-methionine  (cytosol)

Synthesis and degradation of ketone bodies
1. succinyl-CoA:acetoacetate CoA-transferase (rxn00290_c0), EC 2.8.3.5
   Succinate + Acetoacetyl-CoA → Succinyl-CoA + Acetoacetate  (cytosol)
2. (S)-3-hydroxy-3-methylglutaryl-CoA acetoacetate-lyase (acetyl-CoA-forming) (rxn00991_c0), EC 4.1.3.4
   Acetyl-CoA + Acetoacetate → HMG-CoA  (cytosol)

trehalose biosynthesis I
1. UDPglucose:D-glucose-6-phosphate 1-alpha-D-glucosyltransferase (rxn00605_c0), EC 2.4.1.15
   UDP + Trehalose 6-phosphate → UDP-glucose + D-glucose-6-phosphate  (cytosol)

pyridoxal 5'-phosphate biosynthesis II
1. pyridoxal 5'-phosphate synthase (glutamine hydrolyzing) (rxn21635_c0), EC 4.3.3.6
   L-Glutamine + ribose-5-phosphate + Glyceraldehyde3-phosphate → 3 H2O + Phosphate + Pyridoxal phosphate + L-Glutamate + H+  (cytosol)

dissimilatory sulfate reduction II (to thiosulfate)
1. rxn46249_c0
   2 an oxidized electron carrier + 3 H2O + H2S2O3 → 2 A(H2) + 3 H+ + 2 Sulfite  (cytosol)
2. R186-RXN (rxn20677_c0)
   Sulfite + Trithionate + A(H2) → H2S2O3 + an oxidized electron carrier  (cytosol)

L-cysteine degradation II
1. rxn47875_c0
   L-Cysteine → H+ + H2S + Dehydroalanine  (cytosol)

sulfide oxidation III (persulfide dioxygenase)
1. S-sulfanylglutathione:oxygen oxidoreductase (rxn41399_c0)
   S-Sulfanylglutathione + O2 → (2S)-2-azaniumyl-5-{[(2R)-1-[(carboxylatomethyl)amino]-1-oxo-3-(sulfinatosulfanyl)propan-2-yl]amino}-5-oxopentanoate + H+  (cytosol)
2. rxn41401_c0
   H2O + (2S)-2-azaniumyl-5-{[(2R)-1-[(carboxylatomethyl)amino]-1-oxo-3-(sulfinatosulfanyl)propan-2-yl]amino}-5-oxopentanoate → GSH + Sulfite  (cytosol)

sulfur oxidation II (Fe+3-dependent)
1. R08677 (rxn15776_c0), EC 1.13.11.18
   GSH + S → S-Sulfanylglutathione  (cytosol)

ATP biosynthesis
1. coupling factors (F0, F1 and CF1) (rxn10042_c0), EC 3.6.3.14, 7.1.2.2
   ADP [cytosol] + Phosphate [cytosol] + 4 H+ [extracellular space] → H2O [cytosol] + ATP [cytosol] + 3 H+ [cytosol]